One subsystem of EMBL GEMs Mageeibacillus indolicus UPII9 5, a genome-scale metabolic model of Mageeibacillus indolicus UPII9 5: 66 reactions and 35 genes.
The model file names no subsystems; reactions are grouped by the subsystem or pathway that their identifiers have in BiGG, VMH, KEGG or MetaCyc, so a group may be only a fragment of its pathway.

1. Arabinose-5-phosphate isomerase, EC 5.3.1.13
   D-Ribulose 5-phosphate <=> D-Arabinose 5-phosphate  (cytosol)

2. N-Acetylneuraminate lyase, EC 4.1.3.3
   N-Acetylneuraminate => N-Acetyl-D-mannosamine + Pyruvate  (cytosol)
   Genes: WP_034573877.1

3. N-acetyl-D-mannosamine kinase, EC 2.7.1.60
   N-Acetyl-D-mannosamine + ATP => N-Acetyl-D-mannosamine 6-phosphate + ADP + H+  (cytosol)
   Genes: WP_012993078.1

4. N-acetylmannosamine 6-phosphate epimerase, EC 5.1.3.9
   N-Acetyl-D-mannosamine 6-phosphate <=> N-Acetyl-D-glucosamine 6-phosphate  (cytosol)

5. N-acetylglucosamine-6-phosphate deacetylase, EC 3.5.1.25
   N-Acetyl-D-glucosamine 6-phosphate + H2O => Acetate + D-Glucosamine 6-phosphate  (cytosol)
   Genes: WP_012993782.1

6. Glucosamine-6-phosphate deaminase, EC 3.5.99.6
   D-Glucosamine 6-phosphate + H2O => D-Fructose 6-phosphate + Ammonium  (cytosol)
   Genes: WP_012993713.1

7. D-fructose 6-phosphate phosphatase
   D-Fructose 6-phosphate + H2O => D-Fructose + Phosphate  (cytosol)
   Genes: WP_012992691.1 or WP_012993820.1

8. Hexokinase (D-fructose:ATP), EC 2.7.1.4
   ATP + D-Fructose => ADP + D-Fructose 6-phosphate + H+  (cytosol)
   Genes: WP_012993484.1 or WP_081470234.1

9. Mannose-6-phosphate isomerase, EC 5.3.1.8
   D-Mannose 6-phosphate <=> D-Fructose 6-phosphate  (cytosol)
   Genes: WP_012993586.1

10. Xylose isomerase, EC 5.3.1.5
   D-Glucose <=> D-Fructose  (cytosol)
   Genes: WP_012994003.1

11. Adenosine hydrolase, EC 3.2.2.8
   Adenosine + H2O => Adenine + D-Ribose  (cytosol)
   Genes: WP_012994010.1

12. Ribokinase, EC 2.7.1.15
   ATP + D-Ribose => ADP + H+ + Alpha-D-Ribose 5-phosphate  (cytosol)
   Genes: WP_081470277.1

13. Phosphopentomutase, EC 5.4.2, 5.4.2.2, 5.4.2.7
   Alpha-D-Ribose 1-phosphate <=> Alpha-D-Ribose 5-phosphate  (cytosol)

14. Ribose 5-phosphate phosphatase
   H2O + Alpha-D-Ribose 5-phosphate => Phosphate + D-Ribose  (cytosol)
   Genes: WP_012992691.1 or WP_012993820.1

15. Alcohol dehydrogenase (glycerol), EC 1.1.1.72
   D-Glyceraldehyde + H+ + NADH <=> Glycerol + NAD+  (cytosol)

16. Glycerol kinase, EC 2.7.1.30
   ATP + Glycerol => ADP + Glycerol 3-phosphate + H+  (cytosol)
   Genes: WP_012993693.1

17. Glycerol-3-phosphatase, EC 3.1.3.21
   Glycerol 3-phosphate + H2O => Glycerol + Phosphate  (cytosol)
   Genes: WP_012992691.1 or WP_012993820.1

18. Alcohol dehydrogenase (butanol), EC 1.1.1, 1.1.1.-
   NAD+ + Butanol <=> Butanal + H+ + NADH  (cytosol)

19. L-fucose isomerase, EC 5.3.1.3
   D Arabinose <=> D-Ribulose  (cytosol)
   Genes: WP_012993419.1

20. Arginine deiminase, EC 3.5.3.6
   L-Arginine + H2O => L-Citrulline + Ammonium  (cytosol)
   Genes: WP_012993614.1 or WP_012993923.1

21. Cytidine hydrolase, EC 3.2.2.8
   Cytidine + H2O => Cytosine + D-Ribose  (cytosol)
   Genes: WP_012994010.1 or WP_012994011.1

22. Deoxyribokinase, EC 2.7.1.15
   ATP + Deoxyribose => 2-Deoxy-D-ribose 5-phosphate + ADP + H+  (cytosol)
   Genes: WP_081470277.1

23. Deoxyribose-phosphate aldolase, EC 4.1.2.4
   2-Deoxy-D-ribose 5-phosphate => Acetaldehyde + Glyceraldehyde 3-phosphate  (cytosol)
   Genes: WP_012993635.1

24. Tagatose-bisphosphate aldolase, EC 4.1.2.40
   D-Tagatose 1,6-biphosphate <=> Dihydroxyacetone phosphate + Glyceraldehyde 3-phosphate  (cytosol)

25. Fatty acid oxidation (Butanoyl-CoA )
   Butanoyl-CoA + FAD + H2O + NAD+ => Acetoacetyl-CoA + FADH2 + H+ + NADH  (cytosol)

26. A-galactosidase (melibiose), EC 3.2.1.22
   H2O + Melibiose => D-Galactose + D-Glucose  (cytosol)
   Genes: WP_012994051.1

27. Galactokinase, EC 2.7.1.6
   ATP + D-Galactose <=> ADP + Alpha-D-Galactose 1-phosphate + H+  (cytosol)

28. Galactitol-1-phosphate dehydrogenase, EC 1.1.1.251, 1.1.1.
   Galactitol 1-phosphate + NAD+ <=> H+ + NADH + D-Tagatose 6-phosphate  (cytosol)

29. Phosphofructokinase, EC 2.7.1.56
   ATP + D-Tagatose 6-phosphate => ADP + H+ + D-Tagatose 1,6-biphosphate  (cytosol)
   Genes: WP_012993187.1 or WP_012993452.1

30. Ketoinositol reductase
   Myo-Inositol + NADP+ <=> H+ + NADPH + 2-Inosose  (cytosol)
   Genes: WP_012992710.1

31. B-galactosidase, EC 3.2.1.23
   H2O + Lactose => D-Galactose + D-Glucose  (cytosol)
   Genes: WP_049779017.1

32. B-galactosidase, EC 3.2.1.23
   H2O + Lactose => D-Galactose + D-Glucose  (periplasm)
   Genes: WP_049779017.1

33. Lactaldehyde dehydrogenase, EC 1.2.1.22
   H2O + L-Lactaldehyde + NAD+ => 2 H+ + L-Lactate + NADH  (cytosol)

34. 2-Oxobutanoate formate lyase, EC 2.3.1.54
   2-Oxobutanoate + CoA => Formate + Propanoyl-CoA  (cytosol)
   Genes: WP_012993408.1 or (WP_012993408.1 and WP_012993409.1)

35. Formyl-CoA Transferase, EC 2.8.3.16
   Formyl-CoA + Oxalate <=> Formate + Oxalyl-CoA  (cytosol)
   Genes: WP_012993697.1

36. Oxalyl-CoA decarboxylase, EC 4.1.1.8
   H+ + Oxalyl-CoA => CO2 + Formyl-CoA  (cytosol)

37. Pyruvate synthase
   2-Oxobutanoate + CoA + Ferredoxin (oxidized form 4:2) <=> CO2 + H+ + Propanoyl-CoA + Ferredoxin (reduced form 4:2)  (cytosol)

38. 3-methyl-2-oxobutanoate dehydrogenase (ferredoxin)
   3-Methyl-2-oxobutanoate + CoA + Ferredoxin (oxidized form 4:2) <=> CO2 + H+ + Isobutyryl-CoA + Ferredoxin (reduced form 4:2)  (cytosol)

39. Phosphate acetyltransferase, EC 2.3.1.8
   Phosphate + Propanoyl-CoA => CoA + Propanoyl phosphate  (cytosol)

40. Propionate kinase, EC 2.7.2.15
   ADP + Propanoyl phosphate <=> ATP + Propionate (n-C3:0)  (cytosol)
   Genes: WP_012993037.1

41. Acetate-CoA ligase (ADP-forming), EC 6.2.1.13
   ATP + CoA + Propionate (n-C3:0) => ADP + Phosphate + Propanoyl-CoA  (cytosol)

42. Phosphomannomutase, EC 5.4.2.8
   D-Mannose 1-phosphate <=> D-Mannose 6-phosphate  (cytosol)
   Genes: WP_012993670.1

43. Mannose 6-phosphate phosphatase
   H2O + D-Mannose 6-phosphate => D-Mannose + Phosphate  (cytosol)
   Genes: WP_012992691.1 or WP_012993820.1

44. Hexokinase (D-mannose:ATP), EC 2.7.1.7
   ATP + D-Mannose => ADP + H+ + D-Mannose 6-phosphate  (cytosol)
   Genes: WP_081470234.1

45. Ribose 1-phosphokinase
   ATP + Alpha-D-Ribose 1-phosphate => ADP + H+ + D-Ribose 1,5-bisphosphate  (cytosol)

46. Ribose-1,5-bisphosphokinase, EC 2.7.4.23
   ATP + D-Ribose 1,5-bisphosphate => ADP + 5-Phospho-alpha-D-ribose 1-diphosphate  (cytosol)

47. Sucrose hydrolyzing enzyme, EC 3.2.1.48
   H2O + Sucrose => D-Fructose + D-Glucose  (cytosol)
   Genes: WP_081470288.1

48. L(+)-tartrate dehydratase, EC 4.2.1.32
   L-tartrate => H2O + Oxaloacetate  (cytosol)

49. Trehalose-6-phosphate hydrolase, EC 3.2.1.93
   H2O + Alpha,alpha'-Trehalose 6-phosphate => D-Glucose 6-phosphate + D-Glucose  (cytosol)
   Genes: WP_081470288.1

50. Phosphoglucomutase, EC 5.4.2.5
   D-Glucose 1-phosphate <=> D-Glucose 6-phosphate  (cytosol)
   Genes: WP_012992907.1

51. UDPglucose 4-epimerase, EC 5.1.3.2
   UDPglucose <=> UDPgalactose  (cytosol)
   Genes: WP_012992866.1

52. Uridine hydrolase, EC 3.2.2.3
   H2O + Uridine => D-Ribose + Uracil  (cytosol)
   Genes: WP_012994010.1 or WP_012994011.1

53. Xylose isomerase, EC 5.3.1.5
   D-Xylose <=> D-Xylulose  (cytosol)
   Genes: WP_012994003.1

54. Xylulokinase, EC 2.7.1.17
   ATP + D-Xylulose => ADP + H+ + D-Xylulose 5-phosphate  (cytosol)
   Genes: WP_012992978.1 or WP_012994002.1

55. Amylomaltase (maltotriose), EC 2.4.1.25
   Maltose + Maltotriose => D-Glucose + Maltotetraose  (cytosol)
   Genes: WP_012993101.1

56. Amylomaltase (maltotetraose), EC 2.4.1.25
   Maltose + Maltotetraose => D-Glucose + Maltopentaose  (cytosol)
   Genes: WP_012993101.1

57. Amylomaltase (maltopentaose), EC 2.4.1.25
   Maltose + Maltopentaose => D-Glucose + Maltohexaose  (cytosol)
   Genes: WP_012993101.1

58. Amylomaltase (maltohexaose), EC 2.4.1.25
   Maltose + Maltohexaose => D-Glucose + Maltoheptaose  (cytosol)
   Genes: WP_012993101.1

59. Maltodextrin glucosidase (maltoheptaose), EC 3.2.1.20
   H2O + Maltoheptaose => D-Glucose + Maltohexaose  (cytosol)
   Genes: WP_012994051.1 or WP_081470288.1

60. Maltodextrin glucosidase (maltohexaose), EC 3.2.1.20
   H2O + Maltohexaose => D-Glucose + Maltopentaose  (cytosol)
   Genes: WP_012994051.1 or WP_081470288.1

61. Maltodextrin glucosidase (maltopentaose), EC 3.2.1.74
   H2O + Maltopentaose => D-Glucose + Maltotetraose  (cytosol)
   Genes: WP_012994051.1 or WP_081470288.1

62. Maltodextrin glucosidase (maltotetraose)
   H2O + Maltotetraose => D-Glucose + Maltotriose  (cytosol)
   Genes: WP_012994051.1 or WP_081470288.1

63. Maltodextrin glucosidase (maltotriose), EC 3.2.1.20
   H2O + Maltotriose => D-Glucose + Maltose  (cytosol)
   Genes: WP_012994051.1 or WP_081470288.1

64. Maltodextrin phosphorylase (maltopentaose), EC 2.4.1.1
   Maltopentaose + Phosphate <=> D-Glucose 1-phosphate + Maltotetraose  (cytosol)
   Genes: WP_012993730.1

65. Maltodextrin phosphorylase (maltohexaose), EC 2.4.1.1
   Maltohexaose + Phosphate <=> D-Glucose 1-phosphate + Maltopentaose  (cytosol)
   Genes: WP_012993730.1

66. Maltodextrin phosphorylase (maltoheptaose), EC 2.4.1.1
   Maltoheptaose + Phosphate <=> D-Glucose 1-phosphate + Maltohexaose  (cytosol)
   Genes: WP_012993730.1

Genes: WP_034573877.1, WP_012994010.1, WP_012993782.1, WP_012993101.1, WP_012993078.1, WP_012993419.1, WP_012993614.1, WP_012993923.1, WP_012994011.1, WP_081470277.1, WP_012993635.1, WP_012992691.1, WP_012993820.1, WP_012993697.1, WP_012993713.1, WP_012994051.1, WP_012993693.1, WP_081470234.1, WP_012993484.1, WP_012992710.1, WP_049779017.1, WP_012993586.1, WP_081470288.1, WP_012993730.1, WP_012993408.1, WP_012993409.1, WP_012993187.1, WP_012993452.1, WP_012992907.1, WP_012993670.1, WP_012993037.1, WP_012992866.1, WP_012994003.1, WP_012992978.1, WP_012994002.1

Subsystem: Alternate Carbon Metabolism